agita_genomic (mishakula-group/Dechloromonas_agitata_GSM): adenosine ribonucleotides de novo biosynthesis
Organism: an organism or community that the file does not name
5 reactions and 4 genes.

1. IMP:L-aspartate ligase (GDP-forming), EC 6.3.4.4
   GTP-c0 + L-Aspartate-c0 + IMP-c0 -> Phosphate-c0 + 2 H+-c0 + GDP-c0 + Adenylosuccinate-c0  (cytosol)
   Genes: NZ_KI912532_1_2146376_2147680
   KEGG R01135; MetaNetX MNXR95495

2. N6-(1,2-dicarboxyethyl)AMP AMP-lyase (fumarate-forming), EC 4.3.2.2
   Adenylosuccinate-c0 <-> AMP-c0 + Fumarate-c0  (cytosol)
   Genes: NZ_KI912532_1_3606105_3604741
   KEGG R01083; MetaNetX MNXR95493

3. ATP:AMP phosphotransferase, EC 2.7.4.3
   H+-c0 + ATP-c0 + AMP-c0 <-> 2 ADP-c0  (cytosol)
   Genes: NZ_KI912532_1_3550922_3550275
   KEGG R00127; MetaNetX MNXR95450

4. ATP:dAMP phosphotransferase, EC 2.7.4.3
   H+-c0 + ATP-c0 + dAMP-c0 <-> ADP-c0 + dADP-c0  (cytosol)
   Genes: NZ_KI912532_1_1263520_1264131 or NZ_KI912532_1_3550922_3550275
   KEGG R01547; MetaNetX MNXR96117

5. 1-(5'-Phosphoribosyl)-5-amino-4-(N-succinocarboxamide)-imidazole AMP-lyase, EC 4.3.2.2
   SAICAR <-> H+-c0 + Fumarate-c0 + AICAR-c0  (cytosol)
   Genes: NZ_KI912532_1_3606105_3604741
   MetaNetX MNXR95494

Genes: NZ_KI912532_1_3550922_3550275, NZ_KI912532_1_3606105_3604741, NZ_KI912532_1_2146376_2147680, NZ_KI912532_1_1263520_1264131